Metabolic pathways - Pelodiscus sinensis (Chinese soft-shelled turtle) (part 6 of 13)
KEGG pathway pss01100
Organism: Pelodiscus sinensis (Chinese soft-shelled turtle) (Eukaryotes > Animals > Reptiles > Testudines)
Derived from the reference map by orthology, which does not show that the pathway is active here.

[O-glycan biosynthesis, mannose type (core M3) (module M00872, partly present)]
Step 11: (GalNAc)1 (GlcA)1 (GlcNAc)1 (Man)1 (Rib-ol)2 (Xyl)2 (P)3 (Ser/Thr)1 <=> (GalNAc)1 (GlcA)2 (GlcNAc)1 (Man)1 (Rib-ol)2 (Xyl)2 (P)3 (Ser/Thr)1. G13097 + UDP-D-glucuronate <=> G13098 + UDP (R12298, EC 2.4.1.-). Catalysed by glycosyltransferase-like protein LARGE: LARGE1, LARGE2.

[Photorespiration (module M00532, partly present)]
Step 1: D-Ribulose 1,5-bisphosphate <=> 2-Phosphoglycolate + 3-Phospho-D-glycerate. Reaction R03140. No gene is listed for this step.
Step 2: 2-Phosphoglycolate <=> Glycolate. 2-Phosphoglycolate + H2O <=> Glycolate + Orthophosphate (R01334, EC 3.1.3.18). Catalysed by phosphoglycolate phosphatase: PGP (142818645).
Step 3: Glycolate + Oxygen <=> Glyoxylate + Hydrogen peroxide (R00475, EC 1.1.3.15). Catalysed by (S)-2-hydroxy-acid oxidase: HAO2 (102454661), HAO1 (102460650).
Step 4: Hydrogen peroxide => Oxygen. 2 Hydrogen peroxide <=> Oxygen + 2 H2O (R00009, EC 1.11.1.6). Catalysed by catalase: CAT (102459642).
Step 5: From the product of step 3: Glyoxylate + L-Glutamate <=> 2-Oxoglutarate + Glycine. Glycine + 2-Oxoglutarate <=> Glyoxylate + L-Glutamate (R00372, EC 2.6.1.44). Catalysed by alanine-glyoxylate transaminase / (R)-3-amino-2-methylpropionate-pyruvate transaminase: AGXT2 (102449032); alanine-glyoxylate transaminase / serine-glyoxylate transaminase / serine-pyruvate transaminase: AGXT (106731855).
- Alternative to step 5: Glyoxylate <=> Glycine. L-Alanine + Glyoxylate <=> Pyruvate + Glycine (R00369, EC 2.6.1.44). Catalysed by alanine-glyoxylate transaminase / (R)-3-amino-2-methylpropionate-pyruvate transaminase: AGXT2; alanine-glyoxylate transaminase / serine-glyoxylate transaminase / serine-pyruvate transaminase: AGXT.
Step 6: Glycine <=> L-Serine. Reaction R00945 (SHMT1), as in step 1 of module M00141.
Step 7: L-Serine + Glyoxylate <=> Hydroxypyruvate + Glycine (R00588, EC 2.6.1.45). Catalysed by alanine-glyoxylate transaminase / serine-glyoxylate transaminase / serine-pyruvate transaminase: AGXT.
Step 8: Hydroxypyruvate <=> D-Glycerate. D-Glycerate + NAD+ <=> Hydroxypyruvate + NADH + H+ (R01388, EC 1.1.1.81). Catalysed by glyoxylate/hydroxypyruvate reductase: 102450327, GRHPR (102450557). Alternatively: D-Glycerate + NADP+ <=> Hydroxypyruvate + NADPH + H+ (R01392, EC 1.1.1.79, 1.1.1.81). Catalysed by glyoxylate/hydroxypyruvate reductase: 102450327, GRHPR.
Step 9: D-Glycerate <=> 3-Phospho-D-glycerate. Reaction R01514. No gene is listed for this step.
Step 10: From the product of step 7: Glycine <=> Ammonia. Reaction R01221 (GLDC, DLD, AMT, GCSH), as in step 4 of module M00621.

[Tetrahydrofolate biosynthesis, GTP => THF (module M00126, partly present)]
Step 1: GTP <=> Formamidopyrimidine nucleoside triphosphate. Reaction R00428 (GCH1, 102458456), as in step 1 of module M00842.
Step 2: Formamidopyrimidine nucleoside triphosphate <=> 2,5-Diaminopyrimidine nucleoside triphosphate. Reaction R05046 (GCH1, 102458456), as in step 2 of module M00842.
Step 3: 2,5-Diaminopyrimidine nucleoside triphosphate <=> 2,5-Diamino-6-(5'-triphosphoryl-3',4'-trihydroxy-2'-oxopentyl)-amino-4-oxopyrimidine. Reaction R05048 (GCH1, 102458456), as in step 3 of module M00842.
Step 4: 2,5-Diamino-6-(5'-triphosphoryl-3',4'-trihydroxy-2'-oxopentyl)-amino-4-oxopyrimidine <=> 7,8-Dihydroneopterin 3'-triphosphate. Reaction R04639 (GCH1, 102458456), as in step 4 of module M00842.
Step 5: 7,8-Dihydroneopterin 3'-triphosphate <=> Dihydroneopterin phosphate. Reaction R04638. No gene is listed for this step.
Step 6: Dihydroneopterin phosphate <=> 7,8-Dihydroneopterin. Reaction R04621. No gene is listed for this step.
- Alternative to steps 5-6: 7,8-Dihydroneopterin 3'-triphosphate <=> 7,8-Dihydroneopterin. 7,8-Dihydroneopterin 3'-triphosphate + 3 H2O <=> 7,8-Dihydroneopterin + 3 Orthophosphate (R04620, EC 3.1.3.1). Catalysed by alkaline phosphatase: ALPI (102450314), ALPL (102457585).
Step 7: 7,8-Dihydroneopterin <=> 6-(Hydroxymethyl)-7,8-dihydropterin. Reaction R03504. No gene is listed for this step.
Step 8: 6-(Hydroxymethyl)-7,8-dihydropterin <=> 6-Hydroxymethyl-7,8-dihydropterin diphosphate. Reaction R03503. No gene is listed for this step.
Step 9: From the product of step 7: 6-(Hydroxymethyl)-7,8-dihydropterin <=> Dihydropteroate. Reaction R03066. No gene is listed for this step.
Step 10: From the product of step 8: 6-Hydroxymethyl-7,8-dihydropterin diphosphate <=> Dihydropteroate. Reaction R03067. No gene is listed for this step.
Step 11: Dihydropteroate <=> Dihydrofolate. ATP + Dihydropteroate + L-Glutamate <=> ADP + Orthophosphate + Dihydrofolate (R02237, EC 6.3.2.17). Catalysed by folylpolyglutamate synthase: FPGS (102457261).
Step 12: Dihydrofolate <=> Tetrahydrofolate. Tetrahydrofolate + NAD+ <=> Dihydrofolate + NADH + H+ (R00936, EC 1.5.1.3). Catalysed by dihydrofolate reductase: DHFR (102450784). Alternatively: Tetrahydrofolate + NADP+ <=> Dihydrofolate + NADPH + H+ (R00939, EC 1.5.1.3). Catalysed by dihydrofolate reductase: DHFR.

[Tryptophan metabolism, tryptophan => kynurenine => 2-aminomuconate (module M00038, partly present)]
Step 1: L-Tryptophan <=> L-Formylkynurenine. L-Tryptophan + Oxygen <=> L-Formylkynurenine (R00678, EC 1.13.11.11, 1.13.11.52). Catalysed by tryptophan 2,3-dioxygenase: TDO2 (102451823); indoleamine 2,3-dioxygenase: IDO2 (102453712), 102455437.
Step 2: L-Formylkynurenine <=> L-Kynurenine. Reaction R01959. No gene is listed for this step.
Step 3: L-Kynurenine <=> 3-Hydroxy-L-kynurenine. L-Kynurenine + Oxygen + NADPH + H+ <=> 3-Hydroxy-L-kynurenine + NADP+ + H2O (R01960, EC 1.14.13.9). Catalysed by kynurenine 3-monooxygenase: KMO (102453041).
Step 4: 3-Hydroxy-L-kynurenine <=> 3-Hydroxyanthranilate. 3-Hydroxy-L-kynurenine + H2O <=> 3-Hydroxyanthranilate + L-Alanine (R02668, EC 3.7.1.3). Catalysed by kynureninase: KYNU (102450456).
Step 5: 3-Hydroxyanthranilate <=> 2-Amino-3-carboxymuconate semialdehyde. 3-Hydroxyanthranilate + Oxygen <=> 2-Amino-3-carboxymuconate semialdehyde (R02665, EC 1.13.11.6). Catalysed by 3-hydroxyanthranilate 3,4-dioxygenase: HAAO (102447289).
Step 6: 2-Amino-3-carboxymuconate semialdehyde <=> 2-Aminomuconate semialdehyde. 2-Amino-3-carboxymuconate semialdehyde <=> 2-Aminomuconate semialdehyde + CO2 (R04323, EC 4.1.1.45). Catalysed by aminocarboxymuconate-semialdehyde decarboxylase: ACMSD (102455045).
Step 7: 2-Aminomuconate semialdehyde <=> 2-Aminomuconate. 2-Aminomuconate semialdehyde + NAD+ + H2O <=> 2-Aminomuconate + H+ + NADH (R03889, EC 1.2.1.32). Catalysed by aminomuconate-semialdehyde dehydrogenase: ALDH8A1 (102450459).

[Malonate semialdehyde pathway, propanoyl-CoA => acetyl-CoA (module M00013, partly present)]
Step 1: Propanoyl-CoA <=> Propenoyl-CoA. Electron-transferring flavoprotein + Propanoyl-CoA <=> Reduced electron-transferring flavoprotein + Propenoyl-CoA (R04432, EC 1.3.8.1). Catalysed by butyryl-CoA dehydrogenase: ACADS. Alternatively: Propanoyl-CoA + Oxygen <=> Propenoyl-CoA + Hydrogen peroxide (R12356, EC 1.3.3.6). Catalysed by acyl-CoA oxidase: ACOX3, ACOX1.
Step 2: Propenoyl-CoA <=> 3-Hydroxypropionyl-CoA. 3-Hydroxypropionyl-CoA <=> Propenoyl-CoA + H2O (R03045, EC 4.2.1.17). Catalysed by enoyl-CoA hydratase: ECHS1; enoyl-CoA hydratase / 3-hydroxyacyl-CoA dehydrogenase / 3,2-trans-enoyl-CoA isomerase: EHHADH; enoyl-CoA hydratase / long-chain 3-hydroxyacyl-CoA dehydrogenase: HADHA.
Step 3: 3-Hydroxypropionyl-CoA <=> 3-Hydroxypropanoate. 3-Hydroxypropanoate + CoA <=> 3-Hydroxypropionyl-CoA + H2O (R03158, EC 3.1.2.4). Catalysed by 3-hydroxyisobutyryl-CoA hydrolase: HIBCH (102448296).
Step 4: 3-Hydroxypropanoate <=> 3-Oxopropanoate. Reaction R01608. No gene is listed for this step.
Step 5: 3-Oxopropanoate <=> Acetyl-CoA. 3-Oxopropanoate + CoA + NAD+ <=> Acetyl-CoA + CO2 + NADH + H+ (R00705, EC 1.2.1.18, 1.2.1.27). Catalysed by malonate-semialdehyde dehydrogenase (acetylating) / methylmalonate-semialdehyde dehydrogenase: ALDH6A1 (102461876). Alternatively: 3-Oxopropanoate + CoA + NADP+ <=> Acetyl-CoA + CO2 + NADPH + H+ (R00706, EC 1.2.1.18). Catalysed by malonate-semialdehyde dehydrogenase (acetylating) / methylmalonate-semialdehyde dehydrogenase: ALDH6A1.

[C5 isoprenoid biosynthesis, mevalonate pathway (module M00095, partly present)]
Step 1: Acetyl-CoA <=> Acetoacetyl-CoA. Reaction R00238 (ACAT2, ACAT1, ACAA2, HADHB, ACAA1), as in step 28 of module M00087.
Step 2: Acetoacetyl-CoA + Acetyl-CoA <=> (S)-3-Hydroxy-3-methylglutaryl-CoA. (S)-3-Hydroxy-3-methylglutaryl-CoA + CoA <=> Acetyl-CoA + H2O + Acetoacetyl-CoA (R01978, EC 2.3.3.10). Catalysed by hydroxymethylglutaryl-CoA synthase: HMGCS1 (102447658).
Step 3: (S)-3-Hydroxy-3-methylglutaryl-CoA <=> (R)-Mevalonate. (R)-Mevalonate + CoA + 2 NADP+ <=> (S)-3-Hydroxy-3-methylglutaryl-CoA + 2 NADPH + 2 H+ (R02082, EC 1.1.1.34). Catalysed by hydroxymethylglutaryl-CoA reductase (NADPH): HMGCR (102459565).
Step 4: (R)-Mevalonate <=> (R)-5-Phosphomevalonate. ATP + (R)-Mevalonate <=> ADP + (R)-5-Phosphomevalonate (R02245, EC 2.7.1.36). Catalysed by mevalonate kinase: MVK (102460117).
Step 5: (R)-5-Phosphomevalonate <=> (R)-5-Diphosphomevalonate. Reaction R03245. No gene is listed for this step.
Step 6: (R)-5-Diphosphomevalonate <=> Isopentenyl diphosphate. ATP + (R)-5-Diphosphomevalonate <=> ADP + Orthophosphate + Isopentenyl diphosphate + CO2 (R01121, EC 4.1.1.33). Catalysed by diphosphomevalonate decarboxylase: MVD (102449595).
Step 7: Isopentenyl diphosphate <=> Dimethylallyl diphosphate (R01123, EC 5.3.3.2). Catalysed by isopentenyl-diphosphate Delta-isomerase: IDI1 (102458644).

[Purine degradation, xanthine => urea (module M00546, partly present)]
Step 1: Xanthine <=> Urate. Reaction R02103 (XDH), as in step 7 of module M00958. Alternatively: Reaction R02107 (XDH), as in step 7 of module M00958.
Step 2: Urate <=> 5-Hydroxyisourate. Urate + Oxygen + H2O <=> 5-Hydroxyisourate + Hydrogen peroxide (R02106, EC 1.7.3.3). Catalysed by urate oxidase: 102453497, 102453977.
Step 3: 5-Hydroxyisourate <=> 5-Hydroxy-2-oxo-4-ureido-2,5-dihydro-1H-imidazole-5-carboxylate. 5-Hydroxyisourate + H2O <=> 5-Hydroxy-2-oxo-4-ureido-2,5-dihydro-1H-imidazole-5-carboxylate (R06601, EC 3.5.2.17). Catalysed by 5-hydroxyisourate hydrolase: 102460150.
Step 4: 5-Hydroxy-2-oxo-4-ureido-2,5-dihydro-1H-imidazole-5-carboxylate <=> (S)-Allantoin. Reaction R06604. No gene is listed for this step.
Step 5: (S)-Allantoin <=> Allantoate. (S)-Allantoin + H2O <=> Allantoate (R02425, EC 3.5.2.5). Catalysed by allantoinase: 102458363.
Step 6: Allantoate <=> Urea. Allantoate + H2O <=> (S)-Ureidoglycolate + Urea (R02422, EC 3.5.3.4). Catalysed by allantoicase: ALLC (102451931).

[Heme biosynthesis, bacteria, glutamyl-tRNA => coproporphyrin III => heme (module M00926, partly present)]
Step 1: L-Glutamyl-tRNA(Glu) <=> (S)-4-Amino-5-oxopentanoate. Reaction R04109. No gene is listed for this step.
Step 2: (S)-4-Amino-5-oxopentanoate <=> 5-Aminolevulinate. Reaction R02272. No gene is listed for this step.
Step 3: 5-Aminolevulinate <=> Porphobilinogen. Reaction R00036 (ALAD), as in step 2 of module M00868.
Step 4: Porphobilinogen <=> Hydroxymethylbilane. Reaction R00084 (HMBS), as in step 3 of module M00868.
Step 5: Hydroxymethylbilane <=> Uroporphyrinogen III. Reaction R03165 (UROS), as in step 4 of module M00868.
Step 6: Uroporphyrinogen III <=> Coproporphyrinogen III. Reaction R03197 (UROD), as in step 5 of module M00868.
Step 7: Coproporphyrinogen III <=> Coproporphyrin III. Coproporphyrinogen III + 3 Oxygen <=> Coproporphyrin III + 3 Hydrogen peroxide (R04178, EC 1.3.3.15). Catalysed by protoporphyrinogen/coproporphyrinogen III oxidase: PPOX.
Step 8: Coproporphyrin III <=> Fe-coproporphyrin III. Fe-coproporphyrin III + 2 H+ <=> Coproporphyrin III + Fe2+ (R11329, EC 4.99.1.9). Catalysed by protoporphyrin/coproporphyrin ferrochelatase: FECH.
Step 9: Fe-coproporphyrin III <=> Heme. Reaction R11522. No gene is listed for this step.

[NAD biosynthesis, tryptophan => quinolinate => NAD (module M00912, partly present)]
Step 1: L-Tryptophan <=> L-Formylkynurenine. Reaction R00678 (TDO2, IDO2, 102455437), as in step 1 of module M00038.
Step 2: L-Formylkynurenine <=> L-Kynurenine. Reaction R01959. No gene is listed for this step.
Step 3: L-Kynurenine <=> 3-Hydroxy-L-kynurenine. Reaction R01960 (KMO), as in step 3 of module M00038.
Step 4: 3-Hydroxy-L-kynurenine <=> 3-Hydroxyanthranilate. Reaction R02668 (KYNU), as in step 4 of module M00038.
Step 5: 3-Hydroxyanthranilate <=> 2-Amino-3-carboxymuconate semialdehyde. Reaction R02665 (HAAO), as in step 5 of module M00038.
Step 6: 2-Amino-3-carboxymuconate semialdehyde <=> Quinolinate. Quinolinate + H2O <=> 2-Amino-3-carboxymuconate semialdehyde (R04293). Non-enzymatic.
Step 7: Quinolinate <=> Nicotinate D-ribonucleotide. Reaction R03348. No gene is listed for this step.
Step 8: Nicotinate D-ribonucleotide <=> Deamino-NAD+. ATP + Nicotinate D-ribonucleotide <=> Diphosphate + Deamino-NAD+ (R03005, EC 2.7.7.1, 2.7.7.18). Catalysed by nicotinamide mononucleotide adenylyltransferase: NMNAT3 (102444382), NMNAT1 (102457216), NMNAT2 (102461899).
Step 9: Deamino-NAD+ <=> NAD+. ATP + Deamino-NAD+ + L-Glutamine + H2O <=> AMP + Diphosphate + NAD+ + L-Glutamate (R00257, EC 6.3.5.1). Catalysed by NAD+ synthase (glutamine-hydrolysing): NADSYN1 (102458229).

[Ornithine-ammonia cycle (module M00978, partly present)]
Step 1: Ammonia <=> L-Glutamine. ATP + L-Glutamate + Ammonia <=> ADP + Orthophosphate + L-Glutamine (R00253, EC 6.3.1.2). Catalysed by glutamine synthetase: GLUL (102443909), 102449981.
Step 2: L-Glutamine <=> Carbamoyl phosphate. 2 ATP + L-Glutamine + HCO3- + H2O <=> 2 ADP + Orthophosphate + L-Glutamate + Carbamoyl phosphate (R00575, EC 6.3.5.5). Catalysed by carbamoyl-phosphate synthase / aspartate carbamoyltransferase / dihydroorotase: CAD (142823439).
Step 3: Carbamoyl phosphate <=> L-Citrulline. Reaction R01398 (OTC), as in step 2 of module M00029.
Step 4: L-Citrulline <=> N-(L-Arginino)succinate. Reaction R01954 (ASS1), as in step 3 of module M00029.
Step 5: N-(L-Arginino)succinate <=> L-Arginine. Reaction R01086 (ASL), as in step 4 of module M00029.
Step 6: L-Arginine <=> CO2 + Ammonia. Reaction R13308. No gene is listed for this step.

[NAD biosynthesis, aspartate => quinolinate => NAD (module M00115, partly present)]
Step 1: L-Aspartate <=> Iminoaspartate. L-Aspartate + NAD+ <=> Iminoaspartate + NADH + H+ (R07410, EC 1.4.1.21). Catalysed by aspartate dehydrogenase: ASPDH (102452013). Alternatively: L-Aspartate + NADP+ <=> Iminoaspartate + NADPH + H+ (R07407, EC 1.4.1.21). Catalysed by aspartate dehydrogenase: ASPDH.
Step 2: Iminoaspartate <=> Quinolinate. Reaction R04292. No gene is listed for this step.
Step 3: Quinolinate <=> Nicotinate D-ribonucleotide. Reaction R03348. No gene is listed for this step.
Step 4: Nicotinate D-ribonucleotide <=> Deamino-NAD+. Reaction R03005 (NMNAT3, NMNAT1, NMNAT2), as in step 8 of module M00912.
Step 5: Deamino-NAD+ <=> NAD+. Reaction R00257 (NADSYN1), as in step 9 of module M00912.

[N-glycan precursor trimming (module M00073, partly present)]
Step 1: (Glc)3 (GlcNAc)2 (Man)9 (Asn)1 <=> (Glc)2 (GlcNAc)2 (Man)9 (Asn)1. Reaction R05979. No gene is listed for this step.
Step 2: (Glc)2 (GlcNAc)2 (Man)9 (Asn)1 <=> (Glc)1 (GlcNAc)2 (Man)9 (Asn)1. H2O + G00171 <=> D-Glucose + G00010 (R05980, EC 3.2.1.207). Catalysed by mannosyl-oligosaccharide alpha-1,3-glucosidase: GANAB (102460258).
Step 3: (Glc)1 (GlcNAc)2 (Man)9 (Asn)1 <=> (GlcNAc)2 (Man)9 (Asn)1. H2O + G00010 <=> D-Glucose + G00011 (R05981, EC 3.2.1.207). Catalysed by mannosyl-oligosaccharide alpha-1,3-glucosidase: GANAB.
Step 4: (GlcNAc)2 (Man)9 (Asn)1 <=> (GlcNAc)2 (Man)8 (Asn)1. H2O + G00011 <=> D-Mannose + G10694 (R06722, EC 3.2.1.209). Catalysed by endoplasmic reticulum Man9GlcNAc2 1,2-alpha-mannosidase: MAN1B1 (102455673).
Step 5: (GlcNAc)2 (Man)8 (Asn)1 <=> (GlcNAc)2 (Man)5 (Asn)1. G10694 + 3 H2O <=> G00012 + 3 D-Mannose (R12479, EC 3.2.1.113). Catalysed by mannosyl-oligosaccharide alpha-1,2-mannosidase: MAN1A1 (102449928), MAN1C1 (102451974), MAN1A2 (102453471).

[C21-Steroid hormone biosynthesis, progesterone => cortisol/cortisone (module M00109, partly present)]
Step 1: Progesterone <=> 17alpha-Hydroxyprogesterone. Progesterone + [Reduced NADPH---hemoprotein reductase] + Oxygen <=> 17alpha-Hydroxyprogesterone + [Oxidized NADPH---hemoprotein reductase] + H2O (R02211, EC 1.14.14.19). Catalysed by steroid 17alpha-monooxygenase / 17alpha-hydroxyprogesterone deacetylase: CYP17A1.
Step 2: 17alpha-Hydroxyprogesterone <=> 11-Deoxycortisol. Reaction R03326. No gene is listed for this step.
Step 3: 11-Deoxycortisol <=> Cortisol. Reaction R02843. No gene is listed for this step.
Step 4: Cortisol <=> Cortisone. Cortisol + NAD+ <=> Cortisone + NADH + H+ (R02834, EC 1.1.1.-). Catalysed by corticosteroid 11-beta-dehydrogenase isozyme 2: HSD11B2 (102451930). Alternatively: Cortisol + NADP+ <=> Cortisone + NADPH + H+ (R02836, EC 1.1.1.146). Catalysed by corticosteroid 11-beta-dehydrogenase isozyme 1: HSD11B1L (102457224), 102459148, 102459410, 102459465.

[Lipoic acid biosynthesis, plants and bacteria, octanoyl-ACP => dihydrolipoyl-E2/H (module M00881, partly present)]
Step 1: Octanoyl-[acp] <=> [Lipoyl-carrier protein E2]-N6-octanoyl-L-lysine. Octanoyl-[acp] + Lipoyl-carrier protein E2 <=> [Lipoyl-carrier protein E2]-N6-octanoyl-L-lysine + Acyl-carrier protein (R12427, EC 2.3.1.181). Catalysed by lipoyltransferase 1: LIPT1 (102444588).
Step 2: [Lipoyl-carrier protein E2]-N6-octanoyl-L-lysine <=> Enzyme N6-(dihydrolipoyl)lysine. [Lipoyl-carrier protein E2]-N6-octanoyl-L-lysine + [Fe-S] cluster scaffold protein carrying a [4Fe-4S]2+ cluster + 2 S-Adenosyl-L-methionine + 2 Reduced [2Fe-2S] ferredoxin + 8 H+ <=> Enzyme N6-(dihydrolipoyl)lysine + [Fe-S] cluster scaffold protein + 2 Hydrogen sulfide + 4 Fe2+ + 2 L-Methionine + 2 5'-Deoxyadenosine + 2 Oxidized [2Fe-2S] ferredoxin (R12423, EC 2.8.1.8). Catalysed by lipoyl synthase: LIAS (102444627).
Step 3: From the substrate of step 1: Octanoyl-[acp] <=> [Glycine cleavage system H]-N6-octanoyl-L-lysine. Reaction R12428. No gene is listed for this step.
Step 4: [Glycine cleavage system H]-N6-octanoyl-L-lysine <=> Dihydrolipoylprotein. [Glycine cleavage system H]-N6-octanoyl-L-lysine + [Fe-S] cluster scaffold protein carrying a [4Fe-4S]2+ cluster + 2 S-Adenosyl-L-methionine + 2 Reduced [2Fe-2S] ferredoxin + 8 H+ <=> Dihydrolipoylprotein + [Fe-S] cluster scaffold protein + 2 Hydrogen sulfide + 4 Fe2+ + 2 L-Methionine + 2 5'-Deoxyadenosine + 2 Oxidized [2Fe-2S] ferredoxin (R12424, EC 2.8.1.8). Catalysed by lipoyl synthase: LIAS.

[Serine biosynthesis, glycerate-3P => serine (module M00020, partly present)]
Step 1: 3-Phospho-D-glycerate <=> 3-Phosphonooxypyruvate. Reaction R01513. No gene is listed for this step.
Step 2: 3-Phosphonooxypyruvate <=> O-Phospho-L-serine. O-Phospho-L-serine + 2-Oxoglutarate <=> 3-Phosphonooxypyruvate + L-Glutamate (R04173, EC 2.6.1.52). Catalysed by phosphoserine aminotransferase: PSAT1 (102454056).
Step 3: O-Phospho-L-serine <=> L-Serine. O-Phospho-L-serine + H2O <=> L-Serine + Orthophosphate (R00582, EC 3.1.3.3). Catalysed by phosphoserine phosphatase: PSPH (102456091).

[Conjugated bile acid biosynthesis, cholate => taurocholate/glycocholate (module M00106, partly present)]
Step 1: Cholic acid <=> Choloyl-CoA. Reaction R02794. No gene is listed for this step.
Step 2: Choloyl-CoA <=> Taurocholate. Choloyl-CoA + Taurine <=> CoA + Taurocholate (R03720, EC 2.3.1.65). Catalysed by bile acid-CoA:amino acid N-acyltransferase: BAAT, 102461463, 102461871.
Step 3: From the product of step 1: Choloyl-CoA <=> Glycocholate. Choloyl-CoA + Glycine <=> CoA + Glycocholate (R03718, EC 2.3.1.65). Catalysed by bile acid-CoA:amino acid N-acyltransferase: BAAT, 102461463, 102461871.

[Phosphatidylethanolamine (PE) biosynthesis, PA => PS => PE (module M00093, partly present)]
Step 1: Phosphatidate <=> CDP-diacylglycerol. CTP + Phosphatidate <=> Diphosphate + CDP-diacylglycerol (R01799, EC 2.7.7.41). Catalysed by phosphatidate cytidylyltransferase: CDS1 (102450040), CDS2 (102463342).
Step 2: CDP-diacylglycerol <=> Phosphatidylserine. Reaction R01800. No gene is listed for this step.
Step 3: Phosphatidylserine <=> Phosphatidylethanolamine. Phosphatidylserine <=> Phosphatidylethanolamine + CO2 (R02055, EC 4.1.1.65). Catalysed by phosphatidylserine decarboxylase: PISD (102444300), 102463922.

[Further reactions]
- Obtusifoliol <=> 4alpha-Methyl-5alpha-ergosta-8,14,24(28)-trien-3beta-ol. Obtusifoliol + 3 [Reduced NADPH---hemoprotein reductase] + 3 Oxygen <=> 4alpha-Methyl-5alpha-ergosta-8,14,24(28)-trien-3beta-ol + Formate + 3 [Oxidized NADPH---hemoprotein reductase] + 4 H2O (R05731, EC 1.14.14.154). Catalysed by sterol 14alpha-demethylase: CYP51A1.
- 4alpha-Methyl-5alpha-ergosta-8,14,24(28)-trien-3beta-ol <=> 4alpha-Methylfecosterol. 4alpha-Methyl-5alpha-ergosta-8,14,24(28)-trien-3beta-ol + NADPH + H+ <=> 4alpha-Methylfecosterol + NADP+ (R07483, EC 1.3.1.70). Catalysed by Delta14-sterol reductase: TM7SF2.
- 4alpha-Methylfecosterol <=> 24-Methylenelophenol (R07484, EC 5.3.3.5). Catalysed by cholestenol Delta-isomerase: EBP.
- Delta7-Avenasterol <=> 5-Dehydroavenasterol. Delta7-Avenasterol + 2 Ferrocytochrome b5 + Oxygen + 2 H+ <=> 5-Dehydroavenasterol + 2 Ferricytochrome b5 + 2 H2O (R07486, EC 1.14.19.20). Catalysed by Delta7-sterol 5-desaturase: SC5D.
- 5-Dehydroavenasterol <=> Isofucosterol (R07487, EC 1.3.1.21). Catalysed by 7-dehydrocholesterol reductase: DHCR7.
- Isofucosterol <=> beta-Sitosterol. Isofucosterol + NADPH + H+ <=> beta-Sitosterol + NADP+ (R07488, EC 1.3.1.-). Catalysed by Delta24-sterol reductase: DHCR24.
- Episterol <=> 5-Dehydroepisterol. Episterol + 2 Ferrocytochrome b5 + Oxygen + 2 H+ <=> 5-Dehydroepisterol + 2 Ferricytochrome b5 + 2 H2O (R07491, EC 1.14.19.20). Catalysed by Delta7-sterol 5-desaturase: SC5D.
- 5-Dehydroepisterol <=> 24-Methylenecholesterol (R07492, EC 1.3.1.21). Catalysed by 7-dehydrocholesterol reductase: DHCR7.
- 24-Methylenecholesterol <=> Campesterol. 24-Methylenecholesterol + NADPH + H+ <=> Campesterol + NADP+ (R07493, EC 1.3.1.-). Catalysed by Delta24-sterol reductase: DHCR24.
- (3S)-Citramalyl-CoA <=> Acetyl-CoA + Pyruvate (R00237, EC 4.1.3.25). Catalysed by (S)-citramalyl-CoA lyase: CLYBL (102452995).
- OPC8-CoA <=> trans-2-Enoyl-OPC8-CoA. OPC8-CoA + FAD <=> trans-2-Enoyl-OPC8-CoA + FADH2 (R07888, EC 1.3.3.6). Catalysed by acyl-CoA oxidase: ACOX3, ACOX1.
- 3-Oxo-OPC8-CoA <=> OPC6-CoA. OPC6-CoA + Acetyl-CoA <=> CoA + 3-Oxo-OPC8-CoA (R07891, EC 2.3.1.16). Catalysed by acetyl-CoA acyltransferase 1: ACAA1.
- OPC6-CoA <=> trans-2-Enoyl-OPC6-CoA. OPC6-CoA + FAD <=> trans-2-Enoyl-OPC6-CoA + FADH2 (R07892, EC 1.3.3.6). Catalysed by acyl-CoA oxidase: ACOX3, ACOX1.
- 3-Oxo-OPC6-CoA <=> OPC4-CoA. OPC4-CoA + Acetyl-CoA <=> CoA + 3-Oxo-OPC6-CoA (R07895, EC 2.3.1.16). Catalysed by acetyl-CoA acyltransferase 1: ACAA1.
- OPC4-CoA <=> trans-2-Enoyl-OPC4-CoA. OPC4-CoA + FAD <=> trans-2-Enoyl-OPC4-CoA + FADH2 (R07896, EC 1.3.3.6). Catalysed by acyl-CoA oxidase: ACOX3, ACOX1.
- 3-Oxo-OPC4-CoA <=> (+)-7-Isojasmonic acid CoA. (+)-7-Isojasmonic acid CoA + Acetyl-CoA <=> CoA + 3-Oxo-OPC4-CoA (R07899, EC 2.3.1.16). Catalysed by acetyl-CoA acyltransferase 1: ACAA1.
- Pyruvate <=> Oxaloacetate. ATP + Pyruvate + HCO3- <=> ADP + Orthophosphate + Oxaloacetate (R00344, EC 6.4.1.1). Catalysed by pyruvate carboxylase: PC (102455492).
- Citrate <=> Acetyl-CoA. ATP + Citrate + CoA <=> ADP + Orthophosphate + Acetyl-CoA + Oxaloacetate (R00352, EC 2.3.3.8). Catalysed by ATP citrate (pro-S)-lyase: ACLY (102444696).
- (2S)-Ethylmalonyl-CoA <=> (2R)-Ethylmalonyl-CoA (R09979, EC 5.1.99.1). Catalysed by methylmalonyl-CoA/ethylmalonyl-CoA epimerase: MCEE.
- 2-Oxoglutarate <=> L-Glutamate. L-Glutamate + NADP+ + H2O <=> 2-Oxoglutarate + Ammonia + NADPH + H+ (R00248, EC 1.4.1.3). Catalysed by glutamate dehydrogenase (NAD(P)+): 102449651, GLUD1 (102452440).
- D-Erythrose 4-phosphate + Glycerone phosphate <=> Sedoheptulose 1,7-bisphosphate. Sedoheptulose 1,7-bisphosphate <=> Glycerone phosphate + D-Erythrose 4-phosphate (R01829, EC 4.1.2.13). Catalysed by fructose-bisphosphate aldolase, class I: ALDOB, ALDOA, ALDOC.
- 3-Methyl-2-oxobutanoic acid <=> L-Valine. L-Valine + 2-Oxoglutarate <=> 3-Methyl-2-oxobutanoic acid + L-Glutamate (R01214, EC 2.6.1.42). Catalysed by branched-chain amino acid aminotransferase: BCAT1.
- (S)-3-Methyl-2-oxopentanoic acid <=> L-Isoleucine. L-Isoleucine + 2-Oxoglutarate <=> (S)-3-Methyl-2-oxopentanoic acid + L-Glutamate (R02199, EC 2.6.1.42). Catalysed by branched-chain amino acid aminotransferase: BCAT1.
- D-Glycerate <=> 2-Phospho-D-glycerate. D-Glycerate + ATP <=> 2-Phospho-D-glycerate + ADP (R08572, EC 2.7.1.165). Catalysed by glycerate 2-kinase: GLYCTK (102454533).
- L-Glutamate <=> L-Glutamyl-tRNA(Glu). tRNA(Glu) + L-Glutamate + ATP <=> L-Glutamyl-tRNA(Glu) + Diphosphate + AMP (R05578, EC 6.1.1.17). Catalysed by glutamyl-tRNA synthetase: EARS2 (102448342); bifunctional glutamyl/prolyl-tRNA synthetase: EPRS1 (102453314).
- Malonyl-[acp] methyl ester <=> 3-Ketoglutaryl-[acp] methyl ester. Malonyl-[acp] methyl ester + Malonyl-[acyl-carrier protein] <=> 3-Ketoglutaryl-[acp] methyl ester + CO2 + Acyl-carrier protein (R10115, EC 2.3.1.179). Catalysed by 3-oxoacyl-[acyl-carrier-protein] synthase II: OXSM.
- Glutaryl-[acp] methyl ester <=> 3-Ketopimeloyl-[acp] methyl ester. Glutaryl-[acp] methyl ester + Malonyl-[acyl-carrier protein] <=> 3-Ketopimeloyl-[acp] methyl ester + CO2 + Acyl-carrier protein (R10119, EC 2.3.1.179). Catalysed by 3-oxoacyl-[acyl-carrier-protein] synthase II: OXSM.
- alpha-D-Sedoheptulopyranose 7-phosphate <=> 2-epi-5-epi-Valiolone. alpha-D-Sedoheptulopyranose 7-phosphate <=> 2-epi-5-epi-Valiolone + Orthophosphate (R10937, EC 4.2.3.152). Catalysed by 2-epi-5-epi-valiolone synthase: 102457108.
- Dodecanoyl-[acyl-carrier protein] <=> Dodecanoic acid. Dodecanoyl-[acyl-carrier protein] + H2O <=> Acyl-carrier protein + Dodecanoic acid (R04014, EC 3.1.2.21). Catalysed by medium-chain acyl-[acyl-carrier-protein] hydrolase: OLAH (102454966).
- Uridine <=> alpha-D-Ribose 1-phosphate. Uridine + Orthophosphate <=> Uracil + alpha-D-Ribose 1-phosphate (R01876, EC 2.4.2.3). Catalysed by uridine phosphorylase: UPP2 (102444142), UPP1 (102446895).
- Riboflavin <=> FMN. ATP + Riboflavin <=> ADP + FMN (R00549, EC 2.7.1.26). Catalysed by riboflavin kinase: RFK (102452460).
- FMN <=> FAD. ATP + FMN <=> Diphosphate + FAD (R00161, EC 2.7.7.2). Catalysed by FAD synthetase: FLAD1 (102457461).
- 5-Methoxy-2-methyl-3-(all-trans-polyprenyl)benzene-1,4-diol <=> 3-Demethylubiquinol. 5-Methoxy-2-methyl-3-(all-trans-polyprenyl)benzene-1,4-diol + Reduced acceptor + Oxygen <=> 3-Demethylubiquinol + Acceptor + H2O (R12067, EC 1.14.99.60). Catalysed by 3-demethoxyubiquinol 3-hydroxylase: COQ7.
- L-Cystathionine <=> L-Homocysteine. L-Cystathionine + H2O <=> L-Homocysteine + Ammonia + Pyruvate (R01286, EC 4.4.1.13). Catalysed by kynurenine---oxoglutarate transaminase / cysteine-S-conjugate beta-lyase / glutamine---phenylpyruvate transaminase: KYAT1 (102446036), KYAT3 (102459761).
- L-Homocysteine <=> L-Methionine. 5-Methyltetrahydrofolate + L-Homocysteine <=> Tetrahydrofolate + L-Methionine (R00946, EC 2.1.1.13). Catalysed by 5-methyltetrahydrofolate--homocysteine methyltransferase: MTR (102450101).
- Cob(II)yrinate a,c diamide <=> Adenosyl cobyrinate a,c diamide. 2 ATP + 2 Cob(II)yrinate a,c diamide + [Reduced NADPH---hemoprotein reductase] <=> 2 Triphosphate + 2 Adenosyl cobyrinate a,c diamide + [Oxidized NADPH---hemoprotein reductase] (R12184, EC 2.5.1.17). Catalysed by cob(I)alamin adenosyltransferase: MMAB (102459873).
- 5-Carboxy-2-pentenoyl-CoA <=> (3S)-3-Hydroxyadipyl-CoA. 5-Carboxy-2-pentenoyl-CoA + H2O <=> (3S)-3-Hydroxyadipyl-CoA (R06942, EC 4.2.1.17). Catalysed by enoyl-CoA hydratase: ECHS1; enoyl-CoA hydratase / 3-hydroxyacyl-CoA dehydrogenase / 3,2-trans-enoyl-CoA isomerase: EHHADH; enoyl-CoA hydratase / long-chain 3-hydroxyacyl-CoA dehydrogenase: HADHA.
- (3S)-3-Hydroxyadipyl-CoA <=> 3-Oxoadipyl-CoA. (3S)-3-Hydroxyadipyl-CoA + NAD+ <=> 3-Oxoadipyl-CoA + NADH + H+ (R06941, EC 1.1.1.35). Catalysed by 3-hydroxyacyl-CoA dehydrogenase: HADH; enoyl-CoA hydratase / 3-hydroxyacyl-CoA dehydrogenase / 3,2-trans-enoyl-CoA isomerase: EHHADH.
- D-Fructose 6-phosphate <=> D-Mannose 6-phosphate. D-Mannose 6-phosphate <=> D-Fructose 6-phosphate (R00772, EC 5.3.1.8). Catalysed by mannose-6-phosphate isomerase: MPI (102454725).
- Oxaloacetate <=> L-Aspartate. L-Aspartate + 2-Oxoglutarate <=> Oxaloacetate + L-Glutamate (R00355, EC 2.6.1.1). Catalysed by aspartate aminotransferase, cytoplasmic: GOT1, GOT1L1; aspartate aminotransferase, mitochondrial: GOT2.
- Pyruvate <=> L-Alanine. L-Alanine + 2-Oxoglutarate <=> Pyruvate + L-Glutamate (R00258, EC 2.6.1.2). Catalysed by alanine transaminase: GPT2 (102458275).
- L-Glutamate <=> N-Acetyl-L-glutamate. Acetyl-CoA + L-Glutamate <=> CoA + N-Acetyl-L-glutamate (R00259, EC 2.3.1.1). Catalysed by N-acetylglutamate synthase: NAGS (102446110).
- 7,8-Dihydroneopterin 3'-triphosphate <=> 6-Carboxy-5,6,7,8-tetrahydropterin. 7,8-Dihydroneopterin 3'-triphosphate + H2O <=> 6-Carboxy-5,6,7,8-tetrahydropterin + Acetaldehyde + Triphosphate (R09959, EC 4.1.2.50). Catalysed by 6-pyruvoyltetrahydropterin/6-carboxytetrahydropterin synthase: 102443610, 102453541, 102453775.
- Acetate <=> Acetyl-CoA. ATP + Acetate + CoA <=> AMP + Diphosphate + Acetyl-CoA (R00235, EC 6.2.1.1). Catalysed by acetyl-CoA synthetase: 102447912, ACSS1 (102449575), ACSS2 (102460410).
- 2-Oxo-3-hydroxy-4-phosphobutanoate <=> O-Phospho-4-hydroxy-L-threonine. O-Phospho-4-hydroxy-L-threonine + 2-Oxoglutarate <=> 2-Oxo-3-hydroxy-4-phosphobutanoate + L-Glutamate (R05085, EC 2.6.1.52). Catalysed by phosphoserine aminotransferase: PSAT1.
- Pyridoxine phosphate <=> Pyridoxal phosphate. Pyridoxine phosphate + Oxygen <=> Hydrogen peroxide + Pyridoxal phosphate (R00278, EC 1.4.3.5). Catalysed by pyridoxamine 5'-phosphate oxidase: PNPO (102445236).
- Thiamin monophosphate <=> Thiamine. Thiamin monophosphate + H2O <=> Thiamine + Orthophosphate (R02135, EC 3.1.3.1, 3.1.3.2). Catalysed by alkaline phosphatase: ALPI, ALPL; low molecular weight phosphotyrosine protein phosphatase: ACP1 (102452925).
- Thiamine <=> Thiamin diphosphate. ATP + Thiamine <=> AMP + Thiamin diphosphate (R00619, EC 2.7.6.2). Catalysed by thiamine pyrophosphokinase: TPK1 (102443666).
- L-Tryptophan <=> Tryptamine. L-Tryptophan <=> Tryptamine + CO2 (R00685, EC 4.1.1.105, 4.1.1.28). Catalysed by aromatic-L-amino-acid/L-tryptophan decarboxylase: DDC.
- 2-trans,6-trans-Farnesal <=> Farnesoic acid. 2-trans,6-trans-Farnesal + NAD+ + H2O <=> Farnesoic acid + NADH + H+ (R08146, EC 1.2.1.3). Catalysed by aldehyde dehydrogenase (NAD+): ALDH2, ALDH3A2.
